Cysteine Metabolism in Arsenophonus symbiont of Lipoptena fortisetosa CB
Subsystem of EMBL GEMs Arsenophonus symbiont of Lipoptena fortisetosa CB, a genome-scale metabolic model of Arsenophonus symbiont of Lipoptena fortisetosa CB. It holds 4 reactions and 3 genes.
The model file names no subsystems; reactions are grouped by the subsystem or pathway that their identifiers have in BiGG, VMH, KEGG or MetaCyc, so a group may be only a fragment of its pathway.

1. Alanyl aminopeptidase (cys-gly), EC 3.4.13.18
   Cys-Gly + H2O → L-Cysteine + Glycine  (cytosol)
   Genes: WP_066284032.1 or WP_083495539.1

2. Cysteine desulfurase
   L-Cysteine → L-Alanine + Sulfur  (cytosol)
   Genes: WP_083495539.1

3. Sulfate adenyltransferase, EC 2.7.7.4
   ATP + GTP + H2O + Sulfate → Adenosine 5'-phosphosulfate + GDP + Phosphate + Diphosphate  (cytosol)
   Genes: WP_066283224.1

4. Sulfite reductase  NADPH2, EC 1.8.1.2
   5 H+ + 3 NADPH + Sulfite → 3 H2O + Hydrogen sulfide + 3 NADP+  (cytosol)

Genes: WP_066284032.1, WP_083495539.1, WP_066283224.1